Lactobacillus fermentum strain HFB3 (Tjmoutinho/Lactobacillus): Pyrimidine metabolism
Organism: Limosilactobacillus fermentum
42 reactions and 51 genes.
The model file names no subsystems; reactions are grouped by the subsystem or pathway that their identifiers have in BiGG, VMH, KEGG or MetaCyc, so a group may be only a fragment of its pathway.

1. ATP:CMP phosphotransferase (rxn00364_c), EC 2.7.4.14, 2.7.4.25
   ATP + CMP + H+ <-> ADP + CDP  (cytosol)
   Genes: 1613__SBML_DOTSBML_DOT__peg.724

2. 2'-Deoxycytidine diphosphate:oxidized-thioredoxin 2'-oxidoreductase (rxn06076_c), EC 1.17.4.1
   CDP + trdrd -> H2O + dCDP + trdox  (cytosol)
   Genes: (1613__SBML_DOTSBML_DOT__peg.1191 or 1613__SBML_DOTSBML_DOT__peg.1562) and (1613__SBML_DOTSBML_DOT__peg.1563 or 1613__SBML_DOTSBML_DOT__peg.2154) and (1613__SBML_DOTSBML_DOT__peg.1564 or 1613__SBML_DOTSBML_DOT__peg.1565 or 1613__SBML_DOTSBML_DOT__peg.2153)

3. ATP:dCDP phosphotransferase (rxn01673_c), EC 2.7.4.6
   ATP + dCDP <-> ADP + dCTP  (cytosol)
   Genes: 1613__SBML_DOTSBML_DOT__peg.548

4. ATP:dCMP phosphotransferase (rxn01219_c), EC 2.7.4.14, 2.7.4.25
   ATP + H+ + dCMP <-> ADP + dCDP  (cytosol)
   Genes: 1613__SBML_DOTSBML_DOT__peg.724

5. NADPH:oxidized-thioredoxin oxidoreductase (rxn05289_c), EC 1.6.4.5, 1.8.1.9
   NADPH + H+ + trdox <-> NADP + trdrd  (cytosol)
   Genes: 1613__SBML_DOTSBML_DOT__peg.1519 or 1613__SBML_DOTSBML_DOT__peg.1520 or 1613__SBML_DOTSBML_DOT__peg.2241

6. 2'-Deoxyuridine 5'-triphosphate:oxydized-thioredoxin 2'-oxidoreductase (rxn05235_c), EC 1.17.4.2
   CTP + trdrd -> H2O + dCTP + trdox  (cytosol)
   Genes: 1613__SBML_DOTSBML_DOT__peg.33 or 1613__SBML_DOTSBML_DOT__peg.34 or 1613__SBML_DOTSBML_DOT__peg.35

7. 2'-Deoxyuridine 5'-triphosphate:oxydized-thioredoxin 2'-oxidoreductase (rxn05236_c), EC 1.17.4.2
   UTP + trdrd -> H2O + dUTP + trdox  (cytosol)
   Genes: 1613__SBML_DOTSBML_DOT__peg.33 or 1613__SBML_DOTSBML_DOT__peg.34 or 1613__SBML_DOTSBML_DOT__peg.35

8. ATP:dUDP phosphotransferase (rxn01678_c), EC 2.7.4.6
   ATP + dUDP <-> ADP + dUTP  (cytosol)
   Genes: 1613__SBML_DOTSBML_DOT__peg.548

9. dUTP nucleotidohydrolase (rxn01519_c), EC 3.6.1.19, 3.6.1.23
   H2O + dUTP -> PPi + 2 H+ + dUMP  (cytosol)
   Genes: 1613__SBML_DOTSBML_DOT__peg.2120 or 1613__SBML_DOTSBML_DOT__peg.1788

10. ATP:deoxyuridine 5'-phosphotransferase (rxn01518_c), EC 2.7.1.21
   ATP + Deoxyuridine <-> ADP + H+ + dUMP  (cytosol)
   Genes: 1613__SBML_DOTSBML_DOT__peg.2360

11. ATP:dUMP phosphotransferase (rxn01517_c), EC 2.7.4.4, 2.7.4.9
   ATP + H+ + dUMP <-> ADP + dUDP  (cytosol)
   Genes: 1613__SBML_DOTSBML_DOT__peg.196

12. 5,10-Methylenetetrahydrofolate:dUMP C-methyltransferase (rxn01520_c), EC 2.1.1.45
   5-10-Methylenetetrahydrofolate + dUMP -> dTMP + Dihydrofolate  (cytosol)
   Genes: 1613__SBML_DOTSBML_DOT__peg.714

13. ATP:thymidine 5'-phosphotransferase (rxn01143_c), EC 2.7.1.21
   ATP + Thymidine <-> ADP + H+ + dTMP  (cytosol)
   Genes: 1613__SBML_DOTSBML_DOT__peg.2360

14. ATP:dTMP phosphotransferase (rxn01513_c), EC 2.7.4.12, 2.7.4.13, 2.7.4.9
   ATP + H+ + dTMP <-> ADP + dTDP  (cytosol)
   Genes: 1613__SBML_DOTSBML_DOT__peg.2163

15. ATP:dTDP phosphotransferase (rxn01512_c), EC 2.7.4.6
   ATP + dTDP <-> ADP + TTP  (cytosol)
   Genes: 1613__SBML_DOTSBML_DOT__peg.548

16. 2'-Deoxyuridine 5'-diphosphate:oxidized-thioredoxin 2'-oxidoreductase (rxn06075_c), EC 1.17.4.1
   UDP + trdrd -> H2O + dUDP + trdox  (cytosol)
   Genes: (1613__SBML_DOTSBML_DOT__peg.1191 or 1613__SBML_DOTSBML_DOT__peg.1562) and (1613__SBML_DOTSBML_DOT__peg.1563 or 1613__SBML_DOTSBML_DOT__peg.2154) and (1613__SBML_DOTSBML_DOT__peg.1564 or 1613__SBML_DOTSBML_DOT__peg.1565 or 1613__SBML_DOTSBML_DOT__peg.2153)

17. ATP:CDP phosphotransferase (rxn00409_c), EC 2.7.4.6
   ATP + CDP <-> ADP + CTP  (cytosol)
   Genes: 1613__SBML_DOTSBML_DOT__peg.548

18. UTP:ammonia ligase(ADP-forming) (rxn00410_c), EC 6.3.4.2
   ATP + NH3 + UTP <-> ADP + Phosphate + CTP + 2 H+  (cytosol)
   Genes: 1613__SBML_DOTSBML_DOT__peg.2054 or 1613__SBML_DOTSBML_DOT__peg.1640

19. Cytosine aminohydrolase (rxn00717_c), EC 3.5.4.1
   H2O + H+ + Cytosine -> NH3 + Uracil  (cytosol)
   Genes: 1613__SBML_DOTSBML_DOT__peg.686 or 1613__SBML_DOTSBML_DOT__peg.687

20. 5,6-Dihydrouracil:NAD+ oxidoreductase (rxn00719_c), EC 1.3.1.1
   NAD + Hydrouracil <-> NADH + H+ + Uracil  (cytosol)
   Genes: 1613__SBML_DOTSBML_DOT__peg.396

21. uracil hydro-lyase (adding D-ribose 5-phosphate;pseudouridine-5'-phosphate-forming) (rxn00776_c), EC 3.2.-.-, 4.2.1.70
   Uracil + ribose-5-phosphate -> H2O + Pseudouridine 5'-phosphate  (cytosol)
   Genes: 1613__SBML_DOTSBML_DOT__peg.309 and 1613__SBML_DOTSBML_DOT__peg.732

22. UMP:diphosphate phospho-alpha-D-ribosyltransferase (rxn00711_c), EC 2.4.2.9
   Uracil + PRPP -> PPi + H+ + UMP  (cytosol)
   Genes: 1613__SBML_DOTSBML_DOT__peg.1368 and 1613__SBML_DOTSBML_DOT__peg.2366

23. GTP:uridine 5'-phosphotransferase (rxn00713_c), EC 2.7.1.48
   GTP + Uridine <-> GDP + H+ + UMP  (cytosol)
   Genes: 1613__SBML_DOTSBML_DOT__peg.152 or 1613__SBML_DOTSBML_DOT__peg.153

24. ATP:UMP phosphotransferase (rxn00119_c), EC 2.7.4.14, 2.7.4.22, 2.7.4.4
   ATP + H+ + UMP <-> ADP + UDP  (cytosol)
   Genes: 1613__SBML_DOTSBML_DOT__peg.1838 or 1613__SBML_DOTSBML_DOT__peg.196

25. ATP:uridine 5'-phosphotransferase (rxn00709_c), EC 2.7.1.48
   ATP + Uridine <-> ADP + H+ + UMP  (cytosol)
   Genes: 1613__SBML_DOTSBML_DOT__peg.152 or 1613__SBML_DOTSBML_DOT__peg.153

26. ITP:uridine 5'-phosphotransferase (rxn00715_c), EC 2.7.1.48
   ITP + Uridine <-> H+ + IDP + UMP  (cytosol)
   Genes: 1613__SBML_DOTSBML_DOT__peg.152 or 1613__SBML_DOTSBML_DOT__peg.153

27. ITP:cytidine 5'-phosphotransferase (rxn00707_c), EC 2.7.1.48
   ITP + Cytidine <-> CMP + H+ + IDP  (cytosol)
   Genes: 1613__SBML_DOTSBML_DOT__peg.724

28. dCMP aminohydrolase (rxn01217_c), EC 3.5.4.12
   H2O + H+ + dCMP -> NH3 + dUMP  (cytosol)
   Genes: 1613__SBML_DOTSBML_DOT__peg.1062

29. Orotidine-5'-phosphate:diphosphate phospho-alpha-D-ribosyl-transferase (rxn01362_c), EC 2.4.2.10
   PRPP + Orotate -> PPi + H+ + Orotidylic acid  (cytosol)
   Genes: 1613__SBML_DOTSBML_DOT__peg.1371 or 1613__SBML_DOTSBML_DOT__peg.1154

30. orotidine-5'-phosphate carboxy-lyase (UMP-forming) (rxn00710_c), EC 4.1.1.23
   H+ + Orotidylic acid -> CO2 + UMP  (cytosol)
   Genes: 1613__SBML_DOTSBML_DOT__peg.1369 or 1613__SBML_DOTSBML_DOT__peg.1370

31. (S)-Dihydroorotate amidohydrolase (rxn01465_c), EC 3.5.2.3
   H2O + S-Dihydroorotate <-> H+ + N-Carbamoyl-L-aspartate  (cytosol)
   Genes: 1613__SBML_DOTSBML_DOT__peg.257

32. GTP:cytidine 5'-phosphotransferase (rxn00369_c), EC 2.7.1.-, 2.7.1.48
   GTP + Cytidine <-> GDP + CMP + H+  (cytosol)
   Genes: 1613__SBML_DOTSBML_DOT__peg.152 or 1613__SBML_DOTSBML_DOT__peg.153

33. 5-Methylcytosine aminohydrolase (rxn01025_c), EC 3.5.4.1
   H2O + H+ + 5-Methylcytosine -> NH3 + Thymine  (cytosol)
   Genes: 1613__SBML_DOTSBML_DOT__peg.686 or 1613__SBML_DOTSBML_DOT__peg.687

34. 5,6-Dihydrothymine:NAD+ oxidoreductase (rxn01027_c), EC 1.3.1.1
   NAD + Dihydrothymine <-> NADH + H+ + Thymine  (cytosol)
   Genes: 1613__SBML_DOTSBML_DOT__peg.396

35. hydrogen-carbonate:L-glutamine amido-ligase (ADP-forming, carbamate-phosphorylating) (rxn00414_c), EC 6.3.5.5
   H2O + 2 ATP + L-Glutamine + H2CO3 -> 2 ADP + Phosphate + L-Glutamate + 2 H+ + Carbamoylphosphate  (cytosol)
   Genes: (1613__SBML_DOTSBML_DOT__peg.258 or 1613__SBML_DOTSBML_DOT__peg.259 or 1613__SBML_DOTSBML_DOT__peg.310 or 1613__SBML_DOTSBML_DOT__peg.311 or 1613__SBML_DOTSBML_DOT__peg.952 or 1613__SBML_DOTSBML_DOT__peg.953) and (1613__SBML_DOTSBML_DOT__peg.260 or 1613__SBML_DOTSBML_DOT__peg.261 or 1613__SBML_DOTSBML_DOT__peg.312 or 1613__SBML_DOTSBML_DOT__peg.951)

36. Carbamoyl-phosphate:L-aspartate carbamoyltransferase (rxn01018_c), EC 2.1.3.2
   L-Aspartate + Carbamoylphosphate -> Phosphate + H+ + N-Carbamoyl-L-aspartate  (cytosol)
   Genes: 1613__SBML_DOTSBML_DOT__peg.256

37. ATP:cytidine 5'-phosphotransferase (rxn00365_c), EC 2.7.1.-, 2.7.1.213, 2.7.1.48
   ATP + Cytidine <-> ADP + CMP + H+  (cytosol)
   Genes: 1613__SBML_DOTSBML_DOT__peg.152 or 1613__SBML_DOTSBML_DOT__peg.153

38. Deoxycytidine aminohydrolase (rxn01800_c), EC 3.5.4.14, 3.5.4.5
   H2O + H+ + Deoxycytidine -> NH3 + Deoxyuridine  (cytosol)
   Genes: 1613__SBML_DOTSBML_DOT__peg.184

39. Cytidine aminohydrolase (rxn01368_c), EC 3.5.4.5
   H2O + H+ + Cytidine -> NH3 + Uridine  (cytosol)
   Genes: 1613__SBML_DOTSBML_DOT__peg.184

40. ATP:UDP phosphotransferase (rxn00117_c), EC 2.7.4.6
   ATP + UDP <-> ADP + UTP  (cytosol)
   Genes: 1613__SBML_DOTSBML_DOT__peg.548

41. UTP:L-glutamine amido-ligase (ADP-forming) (rxn00412_c), EC 6.3.4.2
   H2O + ATP + L-Glutamine + UTP -> ADP + Phosphate + L-Glutamate + CTP + 2 H+  (cytosol)
   Genes: 1613__SBML_DOTSBML_DOT__peg.2054 or 1613__SBML_DOTSBML_DOT__peg.1640

42. UTP:cytidine 5'-phosphotransferase (rxn00368_c), EC 2.7.1.48
   UTP + Cytidine <-> UDP + CMP + H+  (cytosol)
   Genes: 1613__SBML_DOTSBML_DOT__peg.152 or 1613__SBML_DOTSBML_DOT__peg.153

Genes: 1613__SBML_DOTSBML_DOT__peg.724, 1613__SBML_DOTSBML_DOT__peg.548, 1613__SBML_DOTSBML_DOT__peg.33, 1613__SBML_DOTSBML_DOT__peg.34, 1613__SBML_DOTSBML_DOT__peg.35, 1613__SBML_DOTSBML_DOT__peg.1369, 1613__SBML_DOTSBML_DOT__peg.1370, 1613__SBML_DOTSBML_DOT__peg.686, 1613__SBML_DOTSBML_DOT__peg.687, 1613__SBML_DOTSBML_DOT__peg.1062, 1613__SBML_DOTSBML_DOT__peg.1371, 1613__SBML_DOTSBML_DOT__peg.1154, 1613__SBML_DOTSBML_DOT__peg.257, 1613__SBML_DOTSBML_DOT__peg.152, 1613__SBML_DOTSBML_DOT__peg.153, 1613__SBML_DOTSBML_DOT__peg.2360, 1613__SBML_DOTSBML_DOT__peg.396, 1613__SBML_DOTSBML_DOT__peg.309, 1613__SBML_DOTSBML_DOT__peg.732, 1613__SBML_DOTSBML_DOT__peg.1368, 1613__SBML_DOTSBML_DOT__peg.2366, 1613__SBML_DOTSBML_DOT__peg.2054, 1613__SBML_DOTSBML_DOT__peg.1640, 1613__SBML_DOTSBML_DOT__peg.256, 1613__SBML_DOTSBML_DOT__peg.258, 1613__SBML_DOTSBML_DOT__peg.259, 1613__SBML_DOTSBML_DOT__peg.310, 1613__SBML_DOTSBML_DOT__peg.311, 1613__SBML_DOTSBML_DOT__peg.952, 1613__SBML_DOTSBML_DOT__peg.953, 1613__SBML_DOTSBML_DOT__peg.260, 1613__SBML_DOTSBML_DOT__peg.261, 1613__SBML_DOTSBML_DOT__peg.312, 1613__SBML_DOTSBML_DOT__peg.951, 1613__SBML_DOTSBML_DOT__peg.196, 1613__SBML_DOTSBML_DOT__peg.184, 1613__SBML_DOTSBML_DOT__peg.1191, 1613__SBML_DOTSBML_DOT__peg.1562, 1613__SBML_DOTSBML_DOT__peg.1563, 1613__SBML_DOTSBML_DOT__peg.2154, 1613__SBML_DOTSBML_DOT__peg.1564, 1613__SBML_DOTSBML_DOT__peg.1565, 1613__SBML_DOTSBML_DOT__peg.2153, 1613__SBML_DOTSBML_DOT__peg.1838, 1613__SBML_DOTSBML_DOT__peg.2120, 1613__SBML_DOTSBML_DOT__peg.1788, 1613__SBML_DOTSBML_DOT__peg.2163, 1613__SBML_DOTSBML_DOT__peg.1519, 1613__SBML_DOTSBML_DOT__peg.1520, 1613__SBML_DOTSBML_DOT__peg.2241, 1613__SBML_DOTSBML_DOT__peg.714